D-Amino acid metabolism - Shigella flexneri 8401 (serotype 5b)
KEGG pathway sfv00470
Organism: Shigella flexneri 8401 (serotype 5b) (Prokaryotes > Bacteria > Enterobacteria > Shigella)
Genes are placed on KEGG's reference pathway by orthology. The organism may not use every step.
Class: Metabolism > Metabolism of other amino acids

## Reactions
  L-Arginine <=> D-Arginine (R00567, EC 5.1.1.10). Catalysed by amino-acid racemase: ygeA (SFV_2918).
  L-Alanine <=> D-Alanine (R00401, EC 5.1.1.1). Catalysed by alanine racemase: dadX (SFV_1197), alr (SFV_4160).
  D-Alanine => D-Alanyl-D-alanine. ATP + 2 D-Alanine <=> ADP + Orthophosphate + D-Alanyl-D-alanine (R01150, EC 6.3.2.4). Catalysed by D-alanine-D-alanine ligase: ddlB (SFV_0085), ddlA (SFV_0344).
  L-Glutamine <=> D-Glutamine (R00579, EC 5.1.1.10). Catalysed by amino-acid racemase: ygeA.
  D-Glutamine => D-Glutamate. D-Glutamine + H2O <=> D-Glutamate + Ammonia (R01579, EC 3.5.1.2). Catalysed by glutaminase: ybaS (SFV_0458), yneH (SFV_1583).
  D-Glutamate => UDP-N-acetylmuramoyl-L-alanyl-D-glutamate. ATP + UDP-N-acetylmuramoyl-L-alanine + D-Glutamate <=> ADP + Orthophosphate + UDP-N-acetylmuramoyl-L-alanyl-D-glutamate (R02783, EC 6.3.2.9). Catalysed by UDP-N-acetylmuramoylalanine--D-glutamate ligase: murD (SFV_0081).
  N-Acetyl-D-glutamate <=> N-Acetyl-L-glutamate (R13097, EC 5.1.1.25). Catalysed by L-Ala-D/L-Glu epimerase / N-acetyl-D-glutamate racemase: ycjG (SFV_1341).
  L-Glutamate <=> D-Glutamate (R00260, EC 5.1.1.3). Catalysed by glutamate racemase: SFV_2500, murI (SFV_4040).
  L-Serine <=> D-Serine (R00589, EC 5.1.1.10). Catalysed by amino-acid racemase: ygeA.
  D-Serine <=> Pyruvate. D-Serine <=> Pyruvate + Ammonia (R00221, EC 4.3.1.18). Catalysed by D-serine dehydratase: dsdA (SFV_2425).
  L-Ornithine <=> D-Ornithine (R00672, EC 5.1.1.10). Catalysed by amino-acid racemase: ygeA.
  D-Phenylalanine => Phenylpyruvate. D-Phenylalanine + H2O + Quinone <=> Phenylpyruvate + Ammonia + Hydroquinone (R01374, EC 1.4.5.1). Catalysed by D-amino-acid dehydrogenase: dadA (SFV_1196).
  L-Cysteine <=> D-Cysteine (R00903, EC 5.1.1.10). Catalysed by amino-acid racemase: ygeA.
  D-Cysteine => Pyruvate. D-Cysteine + H2O <=> Hydrogen sulfide + Ammonia + Pyruvate (R01874, EC 4.4.1.15). Catalysed by D-cysteine desulfhydrase: yedO (SFV_1963).
  LL-2,6-Diaminoheptanedioate <=> meso-2,6-Diaminoheptanedioate (R02735, EC 5.1.1.7). Catalysed by diaminopimelate epimerase: dapF (SFV_3690).
  meso-2,6-Diaminoheptanedioate => L-Lysine. meso-2,6-Diaminoheptanedioate <=> L-Lysine + CO2 (R00451, EC 4.1.1.20). Catalysed by diaminopimelate decarboxylase: lysA (SFV_2916).
  L-Lysine <=> D-Lysine (R00460, EC 5.1.1.10). Catalysed by amino-acid racemase: ygeA.

## Compounds on the reference map, across all species
Pyruvate; L-Glutamate; 2-Oxoglutarate; Oxaloacetate; Glycine; L-Alanine; L-Lysine; L-Aspartate; L-Arginine; L-Glutamine; L-Serine; L-Methionine; L-Ornithine; L-Phenylalanine; Acetaldehyde; L-Cysteine; D-Alanine; Putrescine; L-Histidine; L-Proline; Phenylpyruvate; L-Threonine; D-Glutamate; D-Aspartate; 5-Aminopentanoate; 2,5-Dioxopentanoate; D-Ornithine; N-Acetyl-L-glutamate; LL-2,6-Diaminoheptanedioate; meso-2,6-Diaminoheptanedioate; UDP-N-acetylmuramoyl-L-alanyl-D-glutamate; D-Lysine; D-Serine; D-Proline; D-Arginine; D-Cysteine; D-Glutamine; D-Threonine; D-Methionine; D-Alanyl-D-alanine; 5-Amino-2-oxopentanoic acid; Hydroxyproline; 4-Methylthio-2-oxobutanoic acid; Bacitracin; Cadaverine; D-Lombricine; 5-Oxo-D-proline; D-Phenylalanine; N-Phospho-D-lombricine; 6-Amino-2-oxohexanoate; 2-Amino-4-oxopentanoic acid; cis-4-Hydroxy-D-proline; 1-Pyrroline-2-carboxylate; 5-Guanidino-2-oxopentanoate; 5-D-Glutamyl-D-glutamyl-peptide; (2R,4S)-2,4-Diaminopentanoate; O-D-Alanyl-poly(ribitol phosphate); 1-Pyrroline-4-hydroxy-2-carboxylate; D-Alanyl-alanyl-poly(glycerolphosphate); (2R,5S)-2,5-Diaminohexanoate; N-Acetyl-D-phenylalanine; 2-Amino-5-oxohexanoate; Linatine; 2-Oxo-4-hydroxy-5-aminovalerate; Pyrrole-2-carboxylate; D-Histidine; Staphylopine; (2S)-2-Amino-4-{[(1R)-1-carboxy-2-(1H-imidazol-4-yl)ethyl]amino}butanoate; N-Acetyl-D-glutamate

## Related pathways
  Glycolysis / Gluconeogenesis; Citrate cycle (TCA cycle); Alanine, aspartate and glutamate metabolism; Glycine, serine and threonine metabolism; Cysteine and methionine metabolism; Lysine biosynthesis; Lysine degradation; Arginine and proline metabolism; Histidine metabolism; Phenylalanine metabolism; Peptidoglycan biosynthesis; Pyruvate metabolism
